Brassinosteroid biosynthesis in Microcystis aeruginosa (strain NIES-843)
Subsystem of Path2Models BMID000000141745, a genome-scale metabolic model of Microcystis aeruginosa (strain NIES-843). It holds 1 reaction and 1 gene.
The model assigns no subsystems; reactions are grouped by the KEGG pathway of their KEGG reaction, so a group may be only a fragment of its pathway. Arrows are two-way because the pipeline did not curate directions.

reaction | equation | compartment | EC | gene rule | PMID
3-beta-hydroxysteroid dehydrogenase | H(+) + NADH(2-) + campest-4-en-3-one <=> campest-4-en-3beta-ol + NAD(+) | intracellular | 1.1.1.-, 1.1.1.145 | MetaCyc_GHO8_4097_MONOMER | -